One subsystem of Phycisphaera-mikurensis (paromita98/RECONSTRUCTION-OF-GENOME-SCALE-METABOLIC-MODEL), a genome-scale metabolic model of Phycisphaera mikurensis: 6 reactions and 1 gene.

- H2O + NAD + p-Hydroxybenzaldehyde <=> 2 H+ + NADH + 4-Hydroxybenzoate in the cytosol. 4-hydroxybenzaldehyde:NAD+ oxidoreductase (EC 1.2.1.28), no gene assigned. KEGG R01293; MetaNetX MNXR105209.
- H2O + NAD + Benzaldehyde <=> 2 H+ + NADH + Benzoate in the cytosol. Benzaldehyde:NAD+ oxidoreductase (EC 1.2.1.28), encoded by NC_017080_1_3040676_3042100. KEGG R01419, R01486; MetaNetX MNXR96365.
- H2O + NADP + p-Tolualdehyde <=> 2 H+ + NADPH + Toluate in the cytosol. p-Methylbenzaldehyde:NADP+ oxidoreductase (EC 1.2.1.28), encoded by NC_017080_1_3040676_3042100. KEGG R05289; MetaNetX MNXR109459.
- H2O + NADP + o-Tolualdehyde <=> 2 H+ + NADPH + o-Toluate in the cytosol. rxn03934 (EC 1.2.1.28), encoded by NC_017080_1_3040676_3042100. KEGG R05663; MetaNetX MNXR109745.
- H2O + NADP + m-Tolualdehyde <=> 2 H+ + NADPH + m-toluate in the cytosol. rxn03935 (EC 1.2.1.28), encoded by NC_017080_1_3040676_3042100. KEGG R05664; MetaNetX MNXR109746.
- H2O + NAD + 3-Hydroxybenzaldehyde <=> 2 H+ + NADH + 3-Hydroxybenzoate in the cytosol. 3-hydroxybenzaldehyde:NAD+ oxidoreductase (EC 1.2.1.28), no gene assigned. KEGG R07667; MetaNetX MNXR111262.

Subsystem: mandelate degradation I